Peroxisomal fatty acid beta oxidation in an organism or community that the file does not name
Subsystem of new_model_v3 (LewisLabUCSD/celegans_reconciliation), a genome-scale metabolic model of an organism or community that the file does not name. It holds 29 reactions and 14 genes.

1. Beta oxidation of oleic acid (peroxisomal)
   H2O + Nicotinamide adenine dinucleotide + Coenzyme A + O2 + Octadecenoyl-CoA (n-C18:1CoA) -> H+ + Nicotinamide adenine dinucleotide - reduced + Acetyl-CoA + Hydrogen peroxide + Palmitoleyl-coA  (cytosol)
   Genes: (C48B4.1 or F08A8.1 or F08A8.2 or F08A8.3 or F08A8.4 or F25C8.1 or F58F9.7 or F59F4.1) and (M03A8.1 or E04F6.3) and Y57A10C.6

2. Beta oxidation of palmitoleic acid (peroxisomal)
   4 H2O + 4 Nicotinamide adenine dinucleotide + 4 Coenzyme A + 3 O2 + Palmitoleyl-coA -> 4 H+ + 4 Nicotinamide adenine dinucleotide - reduced + 4 Acetyl-CoA + 3 Hydrogen peroxide + Octanoyl-CoA (n-C8:0CoA)  (cytosol)
   Genes: (C48B4.1 or F08A8.1 or F08A8.2 or F08A8.3 or F08A8.4 or F25C8.1 or F58F9.7 or F59F4.1) and F58A6.1 and (M03A8.1 or E04F6.3) and Y57A10C.6

3. Beta oxidation of vaccenic acid (peroxisomal)
   5 H2O + 5 Nicotinamide adenine dinucleotide + 5 Coenzyme A + 4 O2 + Vaccenyl coenzyme A -> 5 H+ + 5 Nicotinamide adenine dinucleotide - reduced + 5 Acetyl-CoA + 4 Hydrogen peroxide + Octanoyl-CoA (n-C8:0CoA)  (cytosol)
   Genes: (C48B4.1 or F08A8.1 or F08A8.2 or F08A8.3 or F08A8.4 or F25C8.1 or F58F9.7 or F59F4.1) and F58A6.1 and (M03A8.1 or E04F6.3) and Y57A10C.6

4. Beta oxidation of linoleic acid (peroxisomal)
   2 H2O + 2 Nicotinamide adenine dinucleotide + 2 Coenzyme A + 2 O2 + linoleic coenzyme A -> 2 H+ + 2 Nicotinamide adenine dinucleotide - reduced + 2 Acetyl-CoA + 2 Hydrogen peroxide + Intermediary fatty acid C14:2  (cytosol)
   Genes: (C48B4.1 or F08A8.1 or F08A8.2 or F08A8.3 or F08A8.4 or F25C8.1 or F58F9.7 or F59F4.1) and (M03A8.1 or E04F6.3) and Y57A10C.6

5. Beta oxidation of intermediary fatty acid C14:2 (peroxisomal)
   3 H2O + 3 Nicotinamide adenine dinucleotide + Nicotinamide adenine dinucleotide phosphate - reduced + 3 Coenzyme A + 2 O2 + Intermediary fatty acid C14:2 -> 2 H+ + 3 Nicotinamide adenine dinucleotide - reduced + Nicotinamide adenine dinucleotide phosphate + 3 Acetyl-CoA + 2 Hydrogen peroxide + Octanoyl-CoA (n-C8:0CoA)  (cytosol)
   Genes: (C48B4.1 or F08A8.1 or F08A8.2 or F08A8.3 or F08A8.4 or F25C8.1 or F58F9.7 or F59F4.1) and F58A6.1 and F53C11.3 and (M03A8.1 or E04F6.3) and Y57A10C.6

6. Beta oxidation of eicosatrieonic acid (peroxisomal)
   2 H2O + 2 Nicotinamide adenine dinucleotide + 2 Coenzyme A + 2 O2 + dihomo-gamma-linolenyl coenzyme A -> 2 H+ + 2 Nicotinamide adenine dinucleotide - reduced + 2 Acetyl-CoA + 2 Hydrogen peroxide + Intermediary fatty acid C16:3  (cytosol)
   Genes: (C48B4.1 or F08A8.1 or F08A8.2 or F08A8.3 or F08A8.4 or F25C8.1 or F58F9.7 or F59F4.1) and (M03A8.1 or E04F6.3) and Y57A10C.6

7. Beta oxidation of intermediary fatty acid C16:3 (peroxisomal)
   H2O + Nicotinamide adenine dinucleotide + Nicotinamide adenine dinucleotide phosphate - reduced + Coenzyme A + O2 + Intermediary fatty acid C16:3 -> Nicotinamide adenine dinucleotide - reduced + Nicotinamide adenine dinucleotide phosphate + Acetyl-CoA + Hydrogen peroxide + Intermediary fatty acid C14:2  (cytosol)
   Genes: (C48B4.1 or F08A8.1 or F08A8.2 or F08A8.3 or F08A8.4 or F25C8.1 or F58F9.7 or F59F4.1) and F58A6.1 and F53C11.3 and (M03A8.1 or E04F6.3) and Y57A10C.6

8. Beta oxidation of arachidonic acid (peroxisomal)
   2 H2O + 2 Nicotinamide adenine dinucleotide + 2 Coenzyme A + O2 + C20:4-CoA -> 2 H+ + 2 Nicotinamide adenine dinucleotide - reduced + 2 Acetyl-CoA + Hydrogen peroxide + Intermediary fatty acid C16:3  (cytosol)
   Genes: (C48B4.1 or F08A8.1 or F08A8.2 or F08A8.3 or F08A8.4 or F25C8.1 or F58F9.7 or F59F4.1) and F58A6.1 and (M03A8.1 or E04F6.3) and Y57A10C.6

9. Beta oxidation of eicosatetraeonic acid (peroxisomal)
   2 H2O + 2 Nicotinamide adenine dinucleotide + 2 Coenzyme A + 2 O2 + eicosatetranoyl coenzyme A -> 2 H+ + 2 Nicotinamide adenine dinucleotide - reduced + 2 Acetyl-CoA + 2 Hydrogen peroxide + Intermediary fatty acid C16:4  (cytosol)
   Genes: (C48B4.1 or F08A8.1 or F08A8.2 or F08A8.3 or F08A8.4 or F25C8.1 or F58F9.7 or F59F4.1) and (M03A8.1 or E04F6.3) and Y57A10C.6

10. Beta oxidation of intermediary fatty acid C16:4 (peroxisomal)
   4 H2O + 4 Nicotinamide adenine dinucleotide + 2 Nicotinamide adenine dinucleotide phosphate - reduced + 4 Coenzyme A + 3 O2 + Intermediary fatty acid C16:4 -> 2 H+ + 4 Nicotinamide adenine dinucleotide - reduced + 2 Nicotinamide adenine dinucleotide phosphate + 4 Acetyl-CoA + 3 Hydrogen peroxide + Intermediary fatty acid C8:1  (cytosol)
   Genes: (C48B4.1 or F08A8.1 or F08A8.2 or F08A8.3 or F08A8.4 or F25C8.1 or F58F9.7 or F59F4.1) and F58A6.1 and F53C11.3 and (M03A8.1 or E04F6.3) and Y57A10C.6

11. Beta oxidation of eicosapentanoic acid (peroxisomal)
   2 H2O + 2 Nicotinamide adenine dinucleotide + 2 Coenzyme A + O2 + timnodonyl coenzyme A -> 2 H+ + 2 Nicotinamide adenine dinucleotide - reduced + 2 Acetyl-CoA + Hydrogen peroxide + Intermediary fatty acid C16:4  (cytosol)
   Genes: (C48B4.1 or F08A8.1 or F08A8.2 or F08A8.3 or F08A8.4 or F25C8.1 or F58F9.7 or F59F4.1) and F58A6.1 and (M03A8.1 or E04F6.3) and Y57A10C.6

12. Beta oxidation of fa17p0iso (peroxisomal)
   H2O + Nicotinamide adenine dinucleotide + Coenzyme A + O2 + Fatty acyl (C17:iso) coa -> H+ + Nicotinamide adenine dinucleotide - reduced + Acetyl-CoA + Hydrogen peroxide + Fatty acyl (C15:iso) coa  (cytosol)
   Genes: (C48B4.1 or F08A8.1 or F08A8.2 or F08A8.3 or F08A8.4 or F25C8.1 or F58F9.7 or F59F4.1) and (M03A8.1 or E04F6.3) and Y57A10C.6

13. Beta oxidation of fa15p0iso (peroxisomal)
   3 H2O + 3 Nicotinamide adenine dinucleotide + 3 Coenzyme A + 3 O2 + Fatty acyl (C15:iso) coa -> 3 H+ + 3 Nicotinamide adenine dinucleotide - reduced + 3 Acetyl-CoA + 3 Hydrogen peroxide + Fatty acyl (C9:iso) coa  (cytosol)
   Genes: (C48B4.1 or F08A8.1 or F08A8.2 or F08A8.3 or F08A8.4 or F25C8.1 or F58F9.7 or F59F4.1) and (M03A8.1 or E04F6.3) and Y57A10C.6

14. Beta oxidation of fa19c11 (peroxisomal)
   H2O + Nicotinamide adenine dinucleotide + Coenzyme A + O2 + cis-11,12-methyleneoctadecanoyl coa -> H+ + Nicotinamide adenine dinucleotide - reduced + Acetyl-CoA + Hydrogen peroxide + cis-9,10-methylenehexadecanoyl coa  (cytosol)
   Genes: (C48B4.1 or F08A8.1 or F08A8.2 or F08A8.3 or F08A8.4 or F25C8.1 or F58F9.7 or F59F4.1) and (M03A8.1 or E04F6.3) and Y57A10C.6

15. Beta oxidation of fa17c9 (peroxisomal)
   3 H2O + 3 Nicotinamide adenine dinucleotide + 3 Coenzyme A + 3 O2 + cis-9,10-methylenehexadecanoyl coa -> 3 H+ + 3 Nicotinamide adenine dinucleotide - reduced + 3 Acetyl-CoA + 3 Hydrogen peroxide + cis-3,4-methylenedecanoyl coa  (cytosol)
   Genes: (C48B4.1 or F08A8.1 or F08A8.2 or F08A8.3 or F08A8.4 or F25C8.1 or F58F9.7 or F59F4.1) and (M03A8.1 or E04F6.3) and Y57A10C.6

16. beta oxidation of very long chain fatty acid
   3 H2O + 3 Nicotinamide adenine dinucleotide + 3 Coenzyme A + 3 O2 + Fatty acyl (C24:0) coa -> 3 H+ + 3 Nicotinamide adenine dinucleotide - reduced + 3 Acetyl-CoA + 3 Hydrogen peroxide + Stearoyl-CoA (n-C18:0CoA)  (cytosol)
   Genes: (C48B4.1 or F08A8.1 or F08A8.2 or F08A8.3 or F08A8.4 or F25C8.1 or F58F9.7 or F59F4.1) and (M03A8.1 or E04F6.3) and Y57A10C.6

17. Beta oxidation of stcoa (peroxisomal)
   H2O + Nicotinamide adenine dinucleotide + Coenzyme A + O2 + Stearoyl-CoA (n-C18:0CoA) -> H+ + Nicotinamide adenine dinucleotide - reduced + Acetyl-CoA + Hydrogen peroxide + Palmitoyl-CoA (n-C16:0CoA)  (cytosol)
   Genes: (C48B4.1 or F08A8.1 or F08A8.2 or F08A8.3 or F08A8.4 or F25C8.1 or F58F9.7 or F59F4.1) and (M03A8.1 or E04F6.3) and Y57A10C.6

18. Palmitoyl-CoA oxidase
   O2 + Palmitoyl-CoA (n-C16:0CoA) -> Hydrogen peroxide + trans-Hexadec-2-enoyl-CoA  (cytosol)
   Genes: C48B4.1 or F08A8.1 or F08A8.2 or F08A8.3 or F08A8.4 or F25C8.1 or F58F9.7 or F59F4.1

19. peroxisomal multifunctional enzyme type 2 (acting on hdd2coa)
   H2O + Nicotinamide adenine dinucleotide + trans-Hexadec-2-enoyl-CoA -> H+ + Nicotinamide adenine dinucleotide - reduced + 3-Oxohexadecanoyl-CoA  (cytosol)
   Genes: M03A8.1 or E04F6.3

20. myristoyl-CoA:acetylCoA C-myristoyltransferase
   Coenzyme A + 3-Oxohexadecanoyl-CoA -> Acetyl-CoA + Tetradecanoyl-CoA (n-C14:0CoA)  (cytosol)
   Genes: Y57A10C.6 or F53A2.7

21. Tetradecanoyl-CoA oxidase
   O2 + Tetradecanoyl-CoA (n-C14:0CoA) -> Hydrogen peroxide + trans-Tetradec-2-enoyl-CoA  (cytosol)
   Genes: C48B4.1 or F08A8.1 or F08A8.2 or F08A8.3 or F08A8.4 or F25C8.1 or F58F9.7 or F59F4.1

22. peroxisomal multifunctional enzyme type 2 (acting on td2coa)
   H2O + Nicotinamide adenine dinucleotide + trans-Tetradec-2-enoyl-CoA -> H+ + Nicotinamide adenine dinucleotide - reduced + 3-Oxotetradecanoyl-CoA  (cytosol)
   Genes: M03A8.1 or E04F6.3

23. Lauroyl-CoA:acetyl-CoA C-acyltransferase
   Coenzyme A + 3-Oxotetradecanoyl-CoA -> Acetyl-CoA + Dodecanoyl-CoA (n-C12:0CoA)  (cytosol)
   Genes: Y57A10C.6 or F53A2.7

24. Lauroyl-CoA oxidase
   O2 + Dodecanoyl-CoA (n-C12:0CoA) -> Hydrogen peroxide + trans-Dodec-2-enoyl-CoA  (cytosol)
   Genes: C48B4.1 or F08A8.1 or F08A8.2 or F08A8.3 or F08A8.4 or F25C8.1 or F58F9.7 or F59F4.1

25. peroxisomal multifunctional enzyme type 2 (acting on dd2coa)
   H2O + Nicotinamide adenine dinucleotide + trans-Dodec-2-enoyl-CoA -> H+ + Nicotinamide adenine dinucleotide - reduced + 3-Oxododecanoyl-CoA  (cytosol)
   Genes: M03A8.1 or E04F6.3

26. Decanoyl-CoA:acetyl-CoA C-acyltransferase
   Coenzyme A + 3-Oxododecanoyl-CoA -> Acetyl-CoA + decanoyl-CoA  (cytosol)
   Genes: Y57A10C.6 or F53A2.7

27. Decanoyl-CoA oxidase
   O2 + decanoyl-CoA -> Hydrogen peroxide + trans-Dec-2-enoyl-CoA  (cytosol)
   Genes: C48B4.1 or F08A8.1 or F08A8.2 or F08A8.3 or F08A8.4 or F25C8.1 or F58F9.7 or F59F4.1

28. peroxisomal multifunctional enzyme type 2 (acting on dc2coa)
   H2O + Nicotinamide adenine dinucleotide + trans-Dec-2-enoyl-CoA -> H+ + Nicotinamide adenine dinucleotide - reduced + 3-Oxodecanoyl-CoA  (cytosol)
   Genes: M03A8.1 or E04F6.3

29. Octanoyl-CoA:acetyl-CoA C-acyltransferase
   Coenzyme A + 3-Oxodecanoyl-CoA -> Acetyl-CoA + Octanoyl-CoA (n-C8:0CoA)  (cytosol)
   Genes: Y57A10C.6 or F53A2.7